Lactobacillus acidipiscis KCTC 13900 (Tjmoutinho/Lactobacillus): Primary bile acid biosynthesis
Organism: Ligilactobacillus acidipiscis KCTC 13900
6 reactions and 3 genes.
The model file names no subsystems; reactions are grouped by the subsystem or pathway that their identifiers have in BiGG, VMH, KEGG or MetaCyc, so a group may be only a fragment of its pathway.

1. chenodeoxycholoyltaurine amidohydrolase, EC 3.5.1.24, 3.5.1.74
   H2O + Taurochenodeoxycholate <-> Taurine + Chenodiol  (cytosol)
   Genes: 1046599_._3_._peg_._1027 or 1046599_._3_._peg_._780

2. Taurocholate amidohydrolase, EC 3.5.1.24
   H2O + Taurocholate <-> Taurine + Cholate  (cytosol)
   Genes: 1046599_._3_._peg_._1027 or 1046599_._3_._peg_._780

3. Glycocholate amidohydrolase, EC 3.5.1.24
   H2O + Glycocholate <-> Glycine + Cholate  (cytosol)
   Genes: 1046599_._3_._peg_._1027 or 1046599_._3_._peg_._780

4. Glycochenodeoxycholate amidohydrolase, EC 3.5.1.24
   H2O + Glycochenodeoxycholate <-> Glycine + Chenodiol  (cytosol)
   Genes: 1046599_._3_._peg_._1027 or 1046599_._3_._peg_._780

5. 3alpha,7alpha,12alpha-trihydroxy-5beta-cholanoyl-CoA:propanoyl-CoA C-acyltransferase, EC 2.3.1.176
   Propionyl-CoA + Choloyl-CoA <-> CoA + 3alpha,7alpha,12alpha-Trihydroxy-5beta-24-oxocholestanoyl-CoA  (cytosol)
   Genes: 1046599_._3_._peg_._369

6. Propanoyl-CoA:acetyl-CoA C-acyltransferase, EC 2.3.1.176
   Propionyl-CoA + Chenodeoxycholoyl-CoA <-> CoA + 3alpha,7alpha-Dihydroxy-5beta-24-oxocholestanoyl-CoA  (cytosol)
   Genes: 1046599_._3_._peg_._369

Genes: 1046599_._3_._peg_._1027, 1046599_._3_._peg_._780, 1046599_._3_._peg_._369